# Carbon fixation in photosynthetic organisms - Synechocystis sp. PCC 6803 GT-S
KEGG pathway syy00710
Organism: Synechocystis sp. PCC 6803 GT-S (Prokaryotes > Bacteria > Cyanobacteriota > Synechocystis)
Projected from a reference pathway through KEGG orthologs, so not all of it need apply to this organism.
Class: Metabolism > Energy metabolism

[Reductive pentose phosphate cycle (Calvin cycle) (module M00165, complete in this genome)]
1) CO2 + D-Ribulose 1,5-bisphosphate => 3-Phospho-D-glycerate. D-Ribulose 1,5-bisphosphate + CO2 + H2O <=> 2 3-Phospho-D-glycerate (R00024, EC 4.1.1.39). Catalysed by ribulose-bisphosphate carboxylase large chain: rbcL (SYNGTS_2225); ribulose-bisphosphate carboxylase small chain: rbcS (SYNGTS_2227).
2) 3-Phospho-D-glycerate => 3-Phospho-D-glyceroyl phosphate. ATP + 3-Phospho-D-glycerate <=> ADP + 3-Phospho-D-glyceroyl phosphate (R01512, EC 2.7.2.3). Catalysed by phosphoglycerate kinase: pgk (SYNGTS_1950).
3) 3-Phospho-D-glyceroyl phosphate => D-Glyceraldehyde 3-phosphate. D-Glyceraldehyde 3-phosphate + Orthophosphate + NAD+ <=> 3-Phospho-D-glyceroyl phosphate + NADH + H+ (R01061, EC 1.2.1.12, 1.2.1.59). Catalysed by glyceraldehyde 3-phosphate dehydrogenase (phosphorylating): gap1 (SYNGTS_1035); glyceraldehyde-3-phosphate dehydrogenase (NAD(P)+) (phosphorylating): gap2 (SYNGTS_2929). Alternatively: D-Glyceraldehyde 3-phosphate + Orthophosphate + NADP+ <=> 3-Phospho-D-glyceroyl phosphate + NADPH + H+ (R01063, EC 1.2.1.59). Catalysed by glyceraldehyde-3-phosphate dehydrogenase (NAD(P)+) (phosphorylating): gap2.
4) D-Glyceraldehyde 3-phosphate <=> Glycerone phosphate (R01015, EC 5.3.1.1). Catalysed by triosephosphate isomerase (TIM): tpi (SYNGTS_2180).
5) D-Glyceraldehyde 3-phosphate + Glycerone phosphate => D-Fructose 1,6-bisphosphate. D-Fructose 1,6-bisphosphate <=> Glycerone phosphate + D-Glyceraldehyde 3-phosphate (R01068, EC 4.1.2.13). Catalysed by fructose-bisphosphate aldolase, class I: fda (SYNGTS_1829); fructose-bisphosphate aldolase, class II: fbaA (SYNGTS_2219).
6) D-Fructose 1,6-bisphosphate => D-Fructose 6-phosphate. D-Fructose 1,6-bisphosphate + H2O <=> D-Fructose 6-phosphate + Orthophosphate (R00762, EC 3.1.3.11). Catalysed by fructose-1,6-bisphosphatase I: fbp (SYNGTS_1844); fructose-1,6-bisphosphatase II / sedoheptulose-1,7-bisphosphatase: glpX (SYNGTS_1412).
7) D-Fructose 6-phosphate + D-Glyceraldehyde 3-phosphate <=> D-Erythrose 4-phosphate + D-Xylulose 5-phosphate (R01067, EC 2.2.1.1). Catalysed by transketolase: tktA (SYNGTS_0736).
8) D-Erythrose 4-phosphate + Glycerone phosphate => Sedoheptulose 1,7-bisphosphate. Sedoheptulose 1,7-bisphosphate <=> Glycerone phosphate + D-Erythrose 4-phosphate (R01829, EC 4.1.2.13). Catalysed by fructose-bisphosphate aldolase, class I: fda; fructose-bisphosphate aldolase, class II: fbaA.
9) From the product of step 7: D-Erythrose 4-phosphate + D-Fructose 6-phosphate => Sedoheptulose 7-phosphate + D-Glyceraldehyde 3-phosphate. Sedoheptulose 7-phosphate + D-Glyceraldehyde 3-phosphate <=> D-Erythrose 4-phosphate + D-Fructose 6-phosphate (R08575, EC 2.2.1.2). Catalysed by transaldolase: talB (SYNGTS_0236).
10) From the product of step 8: Sedoheptulose 1,7-bisphosphate => Sedoheptulose 7-phosphate. Sedoheptulose 1,7-bisphosphate + H2O <=> Sedoheptulose 7-phosphate + Orthophosphate (R01845, EC 3.1.3.11, 3.1.3.37). Catalysed by fructose-1,6-bisphosphatase II / sedoheptulose-1,7-bisphosphatase: glpX.
11) Sedoheptulose 7-phosphate + D-Glyceraldehyde 3-phosphate <=> D-Ribose 5-phosphate + D-Xylulose 5-phosphate (R01641, EC 2.2.1.1). Catalysed by transketolase: tktA.
12) D-Ribose 5-phosphate <=> D-Ribulose 5-phosphate (R01056, EC 5.3.1.6). Catalysed by ribose 5-phosphate isomerase A: rpiA (SYNGTS_2450); ribose 5-phosphate isomerase B: rpiB (SYNGTS_1753).
13) From the product of step 11: D-Xylulose 5-phosphate => D-Ribulose 5-phosphate. D-Ribulose 5-phosphate <=> D-Xylulose 5-phosphate (R01529, EC 5.1.3.1). Catalysed by ribulose-phosphate 3-epimerase: cfxE (SYNGTS_1562).
14) D-Ribulose 5-phosphate => D-Ribulose 1,5-bisphosphate. ATP + D-Ribulose 5-phosphate <=> ADP + D-Ribulose 1,5-bisphosphate (R01523, EC 2.7.1.19). Catalysed by phosphoribulokinase: prk (SYNGTS_1884).

[CAM (Crassulacean acid metabolism), dark (module M00168, complete in this genome)]
1) Phosphoenolpyruvate + CO2 => Oxaloacetate. Orthophosphate + Oxaloacetate <=> H2O + Phosphoenolpyruvate + CO2 (R00345, EC 4.1.1.31). Catalysed by phosphoenolpyruvate carboxylase: ppc (SYNGTS_1818).
2) Oxaloacetate => (S)-Malate. (S)-Malate + NAD+ <=> Oxaloacetate + NADH + H+ (R00342, EC 1.1.1.37). Catalysed by malate dehydrogenase: citH (SYNGTS_2507).

[Compounds on the reference map, across all species]
H2O; CO2; Pyruvate; Oxaloacetate; L-Alanine; L-Aspartate; Phosphoenolpyruvate; D-Fructose 6-phosphate; Glycerone phosphate; D-Ribose 5-phosphate; D-Glyceraldehyde 3-phosphate; (S)-Malate; 3-Phospho-D-glycerate; D-Ribulose 5-phosphate; D-Xylulose 5-phosphate; 3-Phospho-D-glyceroyl phosphate; D-Erythrose 4-phosphate; D-Fructose 1,6-bisphosphate; Sedoheptulose 1,7-bisphosphate; D-Ribulose 1,5-bisphosphate; Sedoheptulose 7-phosphate

[Modules complete in this genome]
  CAM (Crassulacean acid metabolism), dark (M00168)
  Reductive pentose phosphate cycle (Calvin cycle) (M00165)

[Related pathways]
  Glycolysis / Gluconeogenesis; Phenylalanine, tyrosine and tryptophan biosynthesis; Glyoxylate and dicarboxylate metabolism; Other carbon fixation pathways
